A KEGG organism pathway
Organism: Desulfosarcina alkanivorans (Prokaryotes > Bacteria > Thermodesulfobacteriota > Desulfosarcina)
Derived from the reference map by orthology, which does not show that the pathway is active here.
Only part of this genome's gene assignments is listed here. (part 8 of 8)

## Further reactions
- sn-Glycerol 3-phosphate <=> Glycerone phosphate. sn-Glycerol 3-phosphate + NAD+ <=> Glycerone phosphate + NADH + H+ (R00842, EC 1.1.1.94). Catalysed by glycerol-3-phosphate dehydrogenase (NAD(P)+): gpsA (DSCA_62030).
- sn-Glycerol 3-phosphate <=> Glycerone phosphate. sn-Glycerol 3-phosphate + NADP+ <=> Glycerone phosphate + NADPH + H+ (R00844, EC 1.1.1.94). Catalysed by glycerol-3-phosphate dehydrogenase (NAD(P)+): gpsA.
- sn-Glycerol 3-phosphate <=> Glycerol. ATP + Glycerol <=> ADP + sn-Glycerol 3-phosphate (R00847, EC 2.7.1.30). Catalysed by glycerol kinase: glpK (DSCA_41910).
- sn-Glycerol 3-phosphate <=> Glycerone phosphate. sn-Glycerol 3-phosphate + FAD <=> Glycerone phosphate + FADH2 (R00848, EC 1.1.5.3). Catalysed by glycerol-3-phosphate dehydrogenase: DSCA_41890, DSCA_44420, glpA (DSCA_58010); glycerol-3-phosphate dehydrogenase subunit B: DSCA_41900; glycerol-3-phosphate dehydrogenase subunit C: glpC (DSCA_62550).
- sn-Glycerol 3-phosphate <=> 1-Acyl-sn-glycerol 3-phosphate. Acyl phosphate + sn-Glycerol 3-phosphate <=> 1-Acyl-sn-glycerol 3-phosphate + Orthophosphate (R12241, EC 2.3.1.275). Catalysed by acyl phosphate:glycerol-3-phosphate acyltransferase: DSCA_26000.
- Acylglycerone phosphate <=> O-Alkylglycerone phosphate. Acylglycerone phosphate + Long-chain alcohol <=> O-Alkylglycerone phosphate + Long-chain acid anion (R04311, EC 2.5.1.26). Catalysed by alkyldihydroxyacetonephosphate synthase: DSCA_47810.
- 1-Organyl-2-lyso-sn-glycero-3-phosphocholine <=> 1-Radyl-2-acyl-sn-glycero-3-phosphocholine. 1-Radyl-2-acyl-sn-glycero-3-phosphocholine + H2O <=> 1-Organyl-2-lyso-sn-glycero-3-phosphocholine + Carboxylate (R07387, EC 3.1.1.4). Catalysed by phospholipase A1/A2: DSCA_33950, DSCA_57960.
- 1,2-Diacyl-sn-glycerol <=> Phosphatidate. ATP + 1,2-Diacyl-sn-glycerol <=> ADP + Phosphatidate (R02240, EC 2.7.1.107). Catalysed by diacylglycerol kinase (ATP): DSCA_38310.
- 4-Deoxy-L-threo-hex-4-enopyranuronate <=> 5-Dehydro-4-deoxy-D-glucuronate (R13196, EC 4.2.99.25). Catalysed by unsaturated pyranuronate lyase: DSCA_45900.
- Ethanolamine <=> Acetaldehyde. Ethanolamine <=> Acetaldehyde + Ammonia (R00749, EC 4.3.1.7). Catalysed by ethanolamine ammonia-lyase large subunit: DSCA_43070; ethanolamine ammonia-lyase small subunit: eutC (DSCA_43060).
- CDP-diacylglycerol <=> Phosphatidylglycerophosphate. CDP-diacylglycerol + sn-Glycerol 3-phosphate <=> CMP + Phosphatidylglycerophosphate (R01801, EC 2.7.8.5). Catalysed by CDP-diacylglycerol---glycerol-3-phosphate 3-phosphatidyltransferase: pgsA (DSCA_00980).
- Phosphatidylglycerophosphate <=> Phosphatidylglycerol. Phosphatidylglycerophosphate + H2O <=> Phosphatidylglycerol + Orthophosphate (R02029, EC 3.1.3.27). Catalysed by phosphatidylglycerophosphatase A: pgpA (DSCA_11590).
- Cardiolipin <=> Phosphatidylglycerol. 2 Phosphatidylglycerol <=> Cardiolipin + Glycerol (R07390, EC 2.7.8.-). Catalysed by cardiolipin synthase A/B: DSCA_31340, cls (DSCA_34510), clsB (DSCA_50330).
- D-Glucose 6-phosphate <=> D-Fructose 6-phosphate (R00771, EC 5.3.1.9). Catalysed by glucose-6-phosphate isomerase: pgi.
- D-Ornithine <=> 5-Amino-2-oxopentanoic acid. D-Ornithine + 2-Oxo acid <=> 5-Amino-2-oxopentanoic acid + D-Amino acid (R02459, EC 2.6.1.21). Catalysed by D-alanine transaminase: DSCA_60430.
- Glutathione <=> Cys-Gly. Glutathione + H2O <=> Cys-Gly + L-Glutamate (R00494, EC 3.4.19.13). Catalysed by gamma-glutamyltranspeptidase / glutathione hydrolase: ggt (DSCA_17880), ywrD (DSCA_64560).
- Cys-Gly <=> Glycine + L-Cysteine. Cys-Gly + H2O <=> L-Cysteine + Glycine (R00899, EC 3.4.11.1, 3.4.13.-). Catalysed by leucyl aminopeptidase: pepA (DSCA_59280); dipeptidase D: DSCA_13020.
- Glutathione <=> (5-L-Glutamyl)-L-amino acid. Glutathione + L-Amino acid <=> Cys-Gly + (5-L-Glutamyl)-L-amino acid (R01262, EC 2.3.2.2). Catalysed by gamma-glutamyltranspeptidase / glutathione hydrolase: ggt, ywrD.
- R-S-Glutathione <=> R-S-Cysteinylglycine. R-S-Glutathione + H2O <=> R-S-Cysteinylglycine + L-Glutamate (R03916, EC 2.3.2.2). Catalysed by gamma-glutamyltranspeptidase / glutathione hydrolase: ggt, ywrD.
- R-S-Cysteinylglycine <=> S-Substituted L-cysteine. R-S-Cysteinylglycine + H2O <=> S-Substituted L-cysteine + Glycine (R04951, EC 3.4.11.1, 3.4.13.-). Catalysed by leucyl aminopeptidase: pepA; dipeptidase D: DSCA_13020.
- Glutathione disulfide <=> Glutathione. 2 Glutathione + NADP+ <=> Glutathione disulfide + NADPH + H+ (R00115, EC 1.8.1.7). Catalysed by glutathione reductase (NADPH): DSCA_63870.
- (R)-2,3-Dihydroxypropane-1-sulfonate <=> (2R)-3-Sulfolactate. (R)-2,3-Dihydroxypropane-1-sulfonate + 2 NAD+ + H2O <=> (2R)-3-Sulfolactate + 2 NADH + 2 H+ (R09545, EC 1.1.1.308). Catalysed by sulfopropanediol 3-dehydrogenase: hisD_1 (DSCA_18210).
- Nitroalkane <=> Nitrite. Ethylnitronate + Oxygen + Reduced FMN <=> Acetaldehyde + Nitrite + FMN + H2O (R00025, EC 1.13.12.16). Catalysed by nitronate monooxygenase: DSCA_21670.
- Trithionate <=> HSO3-. Trithionate + HO- + NAD+ + 2 H2O <=> 3 HSO3- + NADH + H+ (R00295, EC 1.8.1.22). Catalysed by dissimilatory sulfite reductase alpha subunit: dsvA; dissimilatory sulfite reductase beta subunit: dsvB.
- L-Asparagine <=> L-Aspartate. L-Asparagine + H2O <=> L-Aspartate + Ammonia (R00485, EC 3.5.1.1). Catalysed by L-asparaginase: DSCA_27440.
- L-Asparagine <=> L-Aspartate. ATP + L-Aspartate + L-Glutamine + H2O <=> AMP + Diphosphate + L-Asparagine + L-Glutamate (R00578, EC 6.3.5.4). Catalysed by asparagine synthase (glutamine-hydrolysing): asnO (DSCA_00350), asnB_1 (DSCA_11830), asnB_2 (DSCA_12050), asnB_3 (DSCA_43780).
- ITP <=> IMP. ITP + H2O <=> IMP + Diphosphate (R00720, EC 3.6.1.66). Catalysed by XTP/dITP diphosphohydrolase: DSCA_46340; nucleoside triphosphate diphosphatase: DSCA_14840.
- ITP <=> IDP. ATP + IDP <=> ADP + ITP (R00722, EC 2.7.4.6). Catalysed by nucleoside-diphosphate kinase: ndk.
- Ethanol <=> Acetaldehyde. Ethanol + NAD+ <=> Acetaldehyde + NADH + H+ (R00754, EC 1.1.1.1). Catalysed by alcohol dehydrogenase: DSCA_07680, dhaT; alcohol dehydrogenase, propanol-preferring: DSCA_31830.
- Sucrose 6'-phosphate <=> UDP-glucose. UDP-glucose + D-Fructose 6-phosphate <=> UDP + Sucrose 6'-phosphate (R00766, EC 2.4.1.14). Catalysed by sucrose-phosphate synthase: sps (DSCA_04260).
- Dolichyl phosphate D-mannose <=> GDP-mannose + Dolichyl phosphate. GDP-mannose + Dolichyl phosphate <=> GDP + Dolichyl phosphate D-mannose (R01009, EC 2.4.1.83). Catalysed by dolichol-phosphate mannosyltransferase: DSCA_11400.
- ADP-ribose <=> D-Ribose 5-phosphate. ADP-ribose + H2O <=> AMP + D-Ribose 5-phosphate (R01054, EC 3.6.1.13, 3.6.1.-). Catalysed by ADP-ribose diphosphatase: DSCA_01970, DSCA_08670, DSCA_09100.
- O-Acetyl-L-homoserine <=> L-Homocysteine. O-Acetyl-L-homoserine + Hydrogen sulfide <=> L-Homocysteine + Acetate (R01287, EC 2.5.1.49). Catalysed by O-acetylhomoserine (thiol)-lyase: DSCA_42150.
- 2-Oxosuccinamate <=> Oxaloacetate. 2-Oxosuccinamate + H2O <=> Oxaloacetate + Ammonia (R00348, EC 3.5.1.3). Catalysed by omega-amidase: DSCA_13260.
- 5-Methylcytosine <=> Thymine. 5-Methylcytosine + H2O <=> Thymine + Ammonia (R01411, EC 3.5.4.1). Catalysed by cytosine/creatinine deaminase: codA1.
- Cob(I)alamin <=> Cobamide coenzyme. ATP + Cob(I)alamin <=> Triphosphate + Cobamide coenzyme (R01492, EC 2.5.1.17). Catalysed by cob(I)alamin adenosyltransferase: DSCA_26910; cob(I)alamin adenosyltransferase: cobO_1, cobO_2.
- Deoxycytidine <=> dCMP. dCMP + H2O <=> Deoxycytidine + Orthophosphate (R01664, EC 3.1.3.5). Catalysed by 5'/3'-nucleotidase: surE_1, surE_2; 5'-nucleotidase / UDP-sugar diphosphatase: DSCA_08890.
- (R)-S-Lactoylglutathione <=> (R)-Lactate. (R)-S-Lactoylglutathione + H2O <=> Glutathione + (R)-Lactate (R01736, EC 3.1.2.6). Catalysed by hydroxyacylglutathione hydrolase: DSCA_16500, DSCA_30510, DSCA_41050, DSCA_44810, gloB (DSCA_58140).
- O-Acetyl-L-homoserine <=> L-Homoserine. Acetyl-CoA + L-Homoserine <=> CoA + O-Acetyl-L-homoserine (R01776, EC 2.3.1.31). Catalysed by homoserine O-acetyltransferase/O-succinyltransferase: metX.
- O-Acetyl-L-homoserine <=> L-Homocysteine. O-Acetyl-L-homoserine + Thiosulfate + Thioredoxin + H+ <=> L-Homocysteine + Sulfite + Thioredoxin disulfide + Acetate (R02026). Catalysed by O-acetylhomoserine (thiol)-lyase: DSCA_42150.
- N-Methylhistamine <=> Methylimidazole acetaldehyde. N-Methylhistamine + H2O + Oxygen <=> Methylimidazole acetaldehyde + Ammonia + Hydrogen peroxide (R04674, EC 1.4.3.4). Catalysed by monoamine oxidase: DSCA_22140.
- Arachidonate <=> Phosphatidylcholine. Phosphatidylcholine + H2O <=> 1-Acyl-sn-glycero-3-phosphocholine + Arachidonate (R01317, EC 3.1.1.4). Catalysed by phospholipase A1/A2: DSCA_33950, DSCA_57960.
- Nicotinamide-beta-riboside <=> Nicotinamide. Nicotinamide-beta-riboside + Orthophosphate <=> Nicotinamide + alpha-D-Ribose 1-phosphate (R02294, EC 2.4.2.1). Catalysed by purine-nucleoside phosphorylase: punA.
- Nicotinamide-beta-riboside <=> Nicotinamide D-ribonucleotide. Nicotinamide D-ribonucleotide + H2O <=> Nicotinamide-beta-riboside + Orthophosphate (R02323, EC 3.1.3.5). Catalysed by 5'/3'-nucleotidase: surE_1, surE_2; 5'-nucleotidase / UDP-sugar diphosphatase: DSCA_08890.
- Nicotinamide D-ribonucleotide <=> NAD+. NAD+ + H2O <=> AMP + Nicotinamide D-ribonucleotide (R00103, EC 3.6.1.9). Catalysed by nucleoside triphosphate diphosphatase: DSCA_14840.
- Nicotinamide D-ribonucleotide <=> NAD+. ATP + Nicotinamide D-ribonucleotide <=> Diphosphate + NAD+ (R00137, EC 2.7.7.18). Catalysed by nicotinate-nucleotide adenylyltransferase: nadD.
- Deoxycytidine <=> Deoxyuridine. Deoxycytidine + H2O <=> Deoxyuridine + Ammonia (R02485, EC 3.5.4.5). Catalysed by cytidine deaminase: DSCA_16470.
- Deoxyuridine <=> dUMP. dUMP + H2O <=> Deoxyuridine + Orthophosphate (R02102, EC 3.1.3.5). Catalysed by 5'/3'-nucleotidase: surE_1, surE_2; 5'-nucleotidase / UDP-sugar diphosphatase: DSCA_08890.
- Deoxyuridine <=> Uracil. Deoxyuridine + Orthophosphate <=> Uracil + 2-Deoxy-D-ribose 1-phosphate (R02484, EC 2.4.2.1). Catalysed by purine-nucleoside phosphorylase: punA.
- beta-D-Fructose 6-phosphate <=> alpha-D-Glucose 6-phosphate. alpha-D-Glucose 6-phosphate <=> beta-D-Fructose 6-phosphate (R02740, EC 5.3.1.9). Catalysed by glucose-6-phosphate isomerase: pgi.
- 3-Oxoacyl-[acyl-carrier protein] <=> (3R)-3-Hydroxyacyl-[acyl-carrier protein]. (3R)-3-Hydroxyacyl-[acyl-carrier protein] + NADP+ <=> 3-Oxoacyl-[acyl-carrier protein] + NADPH + H+ (R02767, EC 1.1.1.100). Catalysed by 3-oxoacyl-[acyl-carrier protein] reductase: DSCA_04410, fabG_1, yxbG, DSCA_30390, fabG_2, DSCA_37810, DSCA_40580, DSCA_45910, fabG_3, fabG_4.
- (3R)-3-Hydroxyacyl-[acyl-carrier protein] <=> trans-2,3-Dehydroacyl-[acyl-carrier protein]. (3R)-3-Hydroxyacyl-[acyl-carrier protein] <=> trans-2,3-Dehydroacyl-[acyl-carrier protein] + H2O (R10208, EC 4.2.1.59). Catalysed by 3-hydroxyacyl-[acyl-carrier-protein] dehydratase: fabZ.
- UDP-N-acetylmuramoyl-L-alanine <=> UDP-N-acetylmuramoyl-L-alanyl-D-glutamate. ATP + UDP-N-acetylmuramoyl-L-alanine + D-Glutamate <=> ADP + Orthophosphate + UDP-N-acetylmuramoyl-L-alanyl-D-glutamate (R02783, EC 6.3.2.9). Catalysed by UDP-N-acetylmuramoylalanine--D-glutamate ligase: murD (DSCA_58220).
- UDP-N-acetylmuramoyl-L-alanyl-gamma-D-glutamyl-L-lysine <=> UDPMurNAc(oyl-L-Ala-D-gamma-Glu-L-Lys-D-Ala-D-Ala). ATP + UDP-N-acetylmuramoyl-L-alanyl-gamma-D-glutamyl-L-lysine + D-Alanyl-D-alanine <=> ADP + Orthophosphate + UDPMurNAc(oyl-L-Ala-D-gamma-Glu-L-Lys-D-Ala-D-Ala) (R04573, EC 6.3.2.10). Catalysed by UDP-N-acetylmuramoyl-tripeptide--D-alanyl-D-alanine ligase: murF.
- UDPMurNAc(oyl-L-Ala-D-gamma-Glu-L-Lys-D-Ala-D-Ala) <=> MurAc(oyl-L-Ala-D-gamma-Glu-L-Lys-D-Ala-D-Ala)-diphospho-undecaprenol. UDPMurNAc(oyl-L-Ala-D-gamma-Glu-L-Lys-D-Ala-D-Ala) + di-trans,poly-cis-Undecaprenyl phosphate <=> UMP + MurAc(oyl-L-Ala-D-gamma-Glu-L-Lys-D-Ala-D-Ala)-diphospho-undecaprenol (R05629, EC 2.7.8.13). Catalysed by phospho-N-acetylmuramoyl-pentapeptide-transferase: mraY.
- MurAc(oyl-L-Ala-D-gamma-Glu-L-Lys-D-Ala-D-Ala)-diphospho-undecaprenol <=> Undecaprenyl-diphospho-N-acetylmuramoyl-(N-acetylglucosamine)-L-alanyl-gamma-D-glutamyl-L-lysyl-D-alanyl-D-alanine. MurAc(oyl-L-Ala-D-gamma-Glu-L-Lys-D-Ala-D-Ala)-diphospho-undecaprenol + UDP-N-acetyl-alpha-D-glucosamine <=> Undecaprenyl-diphospho-N-acetylmuramoyl-(N-acetylglucosamine)-L-alanyl-gamma-D-glutamyl-L-lysyl-D-alanyl-D-alanine + UDP (R05662, EC 2.4.1.227). Catalysed by UDP-N-acetylglucosamine--N-acetylmuramyl-(pentapeptide) pyrophosphoryl-undecaprenol N-acetylglucosamine transferase: murG.
- XTP <=> Xanthosine 5'-phosphate. XTP + H2O <=> Xanthosine 5'-phosphate + Diphosphate (R02720, EC 3.6.1.66). Catalysed by XTP/dITP diphosphohydrolase: DSCA_46340.
- 5-Hydroxyindoleacetaldehyde <=> Serotonin. Serotonin + H2O + Oxygen <=> 5-Hydroxyindoleacetaldehyde + Ammonia + Hydrogen peroxide (R02908, EC 1.4.3.4). Catalysed by monoamine oxidase: DSCA_22140.
- Pantetheine <=> Pantetheine 4'-phosphate. ATP + Pantetheine <=> ADP + Pantetheine 4'-phosphate (R02971, EC 2.7.1.33). Catalysed by type III pantothenate kinase: coaX.
- Vinylacetyl-CoA <=> Crotonoyl-CoA (R03031, EC 5.3.3.3). Catalysed by 4-hydroxybutyryl-CoA dehydratase / vinylacetyl-CoA-Delta-isomerase: abfD.
- UDP-N-acetylmuramoyl-L-alanine <=> UDP-N-acetylmuramate. ATP + UDP-N-acetylmuramate + L-Alanine <=> ADP + Orthophosphate + UDP-N-acetylmuramoyl-L-alanine (R03193, EC 6.3.2.8). Catalysed by UDP-N-acetylmuramate--alanine ligase: murC (DSCA_58250).
- 2-Carboxy-2,5-dihydro-5-oxofuran-2-acetate <=> 2-Oxo-2,3-dihydrofuran-5-acetate. 2-Carboxy-2,5-dihydro-5-oxofuran-2-acetate <=> 2-Oxo-2,3-dihydrofuran-5-acetate + CO2 (R03470, EC 4.1.1.44). Catalysed by 4-carboxymuconolactone decarboxylase: DSCA_21120, DSCA_54250.
- 3'-AMP <=> Adenosine. 3'-AMP + H2O <=> Adenosine + Orthophosphate (R01562, EC 3.1.3.6). Catalysed by 5'/3'-nucleotidase: surE_1, surE_2.
- 3'-UMP <=> Uridine. 3'-UMP + H2O <=> Uridine + Orthophosphate (R01877, EC 3.1.3.6). Catalysed by 5'/3'-nucleotidase: surE_1, surE_2.
- Carbamate <=> Carbamoyl phosphate. ATP + Carbamate <=> ADP + Carbamoyl phosphate (R01395, EC 2.7.2.2, 6.3.5.5). Catalysed by carbamate kinase: cpkA; carbamoyl-phosphate synthase large subunit: DSCA_01050, carB, DSCA_48370; carbamoyl-phosphate synthase small subunit: carA.
- D-Allose 6-phosphate <=> D-Allulose 6-phosphate (R09030, EC 5.3.1.6). Catalysed by ribose 5-phosphate isomerase B: rpiB.
- Hydrogen selenide <=> Selenophosphoric acid. ATP + Hydrogen selenide + H2O <=> AMP + Selenophosphoric acid + Orthophosphate (R03595, EC 2.7.9.3). Catalysed by selenide, water dikinase: selD (DSCA_44000).
- Selenophosphoric acid <=> L-Selenocysteinyl-tRNA(Sec). L-Seryl-tRNA(Sec) + Selenophosphoric acid <=> L-Selenocysteinyl-tRNA(Sec) + Orthophosphate (R08219, EC 2.9.1.1). Catalysed by L-seryl-tRNA(Ser) seleniumtransferase: selA (DSCA_61520).
- Linoleate <=> Phosphatidylcholine. Phosphatidylcholine + H2O <=> 1-Acyl-sn-glycero-3-phosphocholine + Linoleate (R07064, EC 3.1.1.4). Catalysed by phospholipase A1/A2: DSCA_33950, DSCA_57960.
- Glutaminyl-tRNA <=> L-Glutamine. ATP + L-Glutamine + tRNA(Gln) <=> AMP + Diphosphate + Glutaminyl-tRNA (R03652, EC 6.1.1.18). Catalysed by glutaminyl-tRNA synthetase: glnS (DSCA_40350).
- Aminoacetone <=> Methylglyoxal. Aminoacetone + H2O + Oxygen <=> Methylglyoxal + Ammonia + Hydrogen peroxide (R02529, EC 1.4.3.4). Catalysed by monoamine oxidase: DSCA_22140.
- Phylloquinone <=> Phylloquinol. Phylloquinone + NADH + H+ <=> Phylloquinol + NAD+ (R03816, EC 1.6.5.2). Catalysed by NAD(P)H dehydrogenase (quinone): DSCA_15760, DSCA_53860.
- Glutaminyl-tRNA <=> L-Glutamyl-tRNA(Gln). Glutaminyl-tRNA + L-Glutamate + Orthophosphate + ADP <=> L-Glutamyl-tRNA(Gln) + L-Glutamine + ATP + H2O (R03905, EC 6.3.5.7). Catalysed by aspartyl-tRNA(Asn)/glutamyl-tRNA(Gln) amidotransferase subunit A: gatA_1 (DSCA_32180), gatA_2 (DSCA_35030); aspartyl-tRNA(Asn)/glutamyl-tRNA(Gln) amidotransferase subunit B: gatB_1 (DSCA_30110), gatB_2 (DSCA_32170); aspartyl-tRNA(Asn)/glutamyl-tRNA(Gln) amidotransferase subunit C: gatC (DSCA_35040).
- 3'-CMP <=> Cytidine. 3'-CMP + H2O <=> Cytidine + Orthophosphate (R02370, EC 3.1.3.6). Catalysed by 5'/3'-nucleotidase: surE_1, surE_2.
- 2-Hydroxyglutarate <=> 2-Hydroxyglutaryl-CoA. Acetyl-CoA + 2-Hydroxyglutarate <=> Acetate + 2-Hydroxyglutaryl-CoA (R04000, EC 2.8.3.12). Catalysed by glutaconate CoA-transferase, subunit A: DSCA_50740; glutaconate CoA-transferase, subunit B: DSCA_50750.
- 3-Hydroxyisovaleryl-CoA <=> 3-Methylcrotonyl-CoA. 3-Hydroxyisovaleryl-CoA <=> 3-Methylcrotonyl-CoA + H2O (R04137, EC 4.2.1.17). Catalysed by 3-hydroxyacyl-CoA dehydrogenase / enoyl-CoA hydratase / 3-hydroxybutyryl-CoA epimerase: DSCA_19760.
- (2S,3S)-3-Hydroxy-2-methylbutanoyl-CoA <=> 2-Methylacetoacetyl-CoA. (2S,3S)-3-Hydroxy-2-methylbutanoyl-CoA + NAD+ <=> 2-Methylacetoacetyl-CoA + NADH + H+ (R04203, EC 1.1.1.35). Catalysed by 3-hydroxyacyl-CoA dehydrogenase / enoyl-CoA hydratase / 3-hydroxybutyryl-CoA epimerase: DSCA_19760.
- (2S,3S)-3-Hydroxy-2-methylbutanoyl-CoA <=> 2-Methylbut-2-enoyl-CoA. (2S,3S)-3-Hydroxy-2-methylbutanoyl-CoA <=> 2-Methylbut-2-enoyl-CoA + H2O (R04204, EC 4.2.1.17). Catalysed by 3-hydroxyacyl-CoA dehydrogenase / enoyl-CoA hydratase / 3-hydroxybutyryl-CoA epimerase: DSCA_19760.
- 2-Methylbut-2-enoyl-CoA <=> (S)-2-Methylbutanoyl-CoA. (S)-2-Methylbutanoyl-CoA + Acceptor <=> 2-Methylbut-2-enoyl-CoA + Reduced acceptor (R03172, EC 1.3.8.1, 1.3.8.5, 1.3.8.7). Catalysed by butyryl-CoA dehydrogenase: DSCA_10220, DSCA_15010, DSCA_30380, bcd, DSCA_37760; acyl-CoA dehydrogenase: DSCA_18160, caiA, DSCA_27980, DSCA_36910, DSCA_37200, DSCA_37380, DSCA_37440, DSCA_47970, DSCA_58830; short-chain 2-methylacyl-CoA dehydrogenase: acdA_2.
- GM3 <=> Lactosylceramide. Lactosylceramide + N-Acetylneuraminate <=> GM3 + H2O (R03491, EC 3.2.1.18). Catalysed by sialidase-1: DSCA_06690.
- 5-Hydroxykynurenamine <=> 4,6-Dihydroxyquinoline. 5-Hydroxykynurenamine + H2O + Oxygen <=> 4,6-Dihydroxyquinoline + Ammonia + Hydrogen peroxide + H2O (R04908, EC 1.4.3.4). Catalysed by monoamine oxidase: DSCA_22140.
- L-Selenocystathionine <=> Selenohomocysteine. L-Selenocystathionine + H2O <=> Selenohomocysteine + Ammonia + Pyruvate (R04941, EC 4.4.1.13). Catalysed by cysteine-S-conjugate beta-lyase: DSCA_47360.
- Selenohomocysteine <=> L-Selenomethionine. Selenohomocysteine + 5-Methyltetrahydropteroyltri-L-glutamate <=> L-Selenomethionine + Tetrahydropteroyltri-L-glutamate (R09365, EC 2.1.1.13). Catalysed by 5-methyltetrahydrofolate--homocysteine methyltransferase: DSCA_48660, DSCA_50520.
- L-Selenomethionine <=> Methaneselenol. L-Selenomethionine + H2O <=> Methaneselenol + Ammonia + 2-Oxobutanoate (R04770, EC 4.4.1.11). Catalysed by methionine-gamma-lyase: DSCA_14200.
- L-Selenomethionine <=> Selenomethionyl-tRNA(Met). ATP + L-Selenomethionine + tRNA(Met) <=> AMP + Diphosphate + Selenomethionyl-tRNA(Met) (R04773, EC 6.1.1.10). Catalysed by methionyl-tRNA synthetase: metG (DSCA_59410).
- Guanosine 3'-phosphate <=> Guanosine. Guanosine 3'-phosphate + H2O <=> Guanosine + Orthophosphate (R02148, EC 3.1.3.6). Catalysed by 5'/3'-nucleotidase: surE_1, surE_2.
- trans-3-Chloroallyl aldehyde <=> trans-3-Chloro-2-propene-1-ol. trans-3-Chloro-2-propene-1-ol + NAD+ <=> trans-3-Chloroallyl aldehyde + NADH + H+ (R05233, EC 1.1.1.1). Catalysed by alcohol dehydrogenase: DSCA_07680, dhaT; alcohol dehydrogenase, propanol-preferring: DSCA_31830.
- trans-3-Chloro-2-propene-1-ol <=> trans-1,3-Dichloropropene. trans-1,3-Dichloropropene + H2O <=> trans-3-Chloro-2-propene-1-ol + Hydrochloric acid (R05367, EC 3.8.1.5). Catalysed by haloalkane dehalogenase: dhmA1 (DSCA_48290).
- cis-3-Chloroallyl aldehyde <=> cis-3-Chloro-2-propene-1-ol. cis-3-Chloro-2-propene-1-ol + NAD+ <=> cis-3-Chloroallyl aldehyde + NADH + H+ (R05234, EC 1.1.1.1). Catalysed by alcohol dehydrogenase: DSCA_07680, dhaT; alcohol dehydrogenase, propanol-preferring: DSCA_31830.
- cis-3-Chloro-2-propene-1-ol <=> cis-1,3-Dichloropropene. cis-1,3-Dichloropropene + H2O <=> cis-3-Chloro-2-propene-1-ol + Hydrochloric acid (R05368, EC 3.8.1.5). Catalysed by haloalkane dehalogenase: dhmA1.
- 2-Chloroethanol <=> 1,2-Dichloroethane. 1,2-Dichloroethane + H2O <=> 2-Chloroethanol + Hydrochloric acid (R05284, EC 3.8.1.5). Catalysed by haloalkane dehalogenase: dhmA1.
- Chloroacetic acid <=> Glycolate. Chloroacetic acid + H2O <=> Glycolate + Hydrochloric acid (R05287, EC 3.8.1.2). Catalysed by 2-haloacid dehalogenase: DSCA_55340.
- cis-2-Chloro-4-carboxymethylenebut-2-en-1,4-olide <=> 2-Chloromaleylacetate. cis-2-Chloro-4-carboxymethylenebut-2-en-1,4-olide + H2O <=> 2-Chloromaleylacetate (R05511, EC 3.1.1.45). Catalysed by carboxymethylenebutenolidase: DSCA_15510.
- Biuret <=> Urea-1-carboxylate. Biuret + H2O <=> Urea-1-carboxylate + Ammonia (R05563, EC 3.5.1.84). Catalysed by biuret amidohydrolase: DSCA_48020, DSCA_53810.
- Cobalt-precorrin 3 <=> Cobalt-precorrin 4. Cobalt-precorrin 3 + S-Adenosyl-L-methionine <=> Cobalt-precorrin 4 + S-Adenosyl-L-homocysteine (R05809, EC 2.1.1.131). Catalysed by precorrin-3B C17-methyltransferase / cobalt-factor III methyltransferase: DSCA_62240.
- L-Allothreonine <=> Glycine. L-Allothreonine <=> Glycine + Acetaldehyde (R06171, EC 4.1.2.48). Catalysed by threonine aldolase: ltaA.
- 1-(1-Alkenyl)-sn-glycero-3-phosphoethanolamine <=> O-1-Alk-1-enyl-2-acyl-sn-glycero-3-phosphoethanolamine. O-1-Alk-1-enyl-2-acyl-sn-glycero-3-phosphoethanolamine + H2O <=> 1-(1-Alkenyl)-sn-glycero-3-phosphoethanolamine + Carboxylate (R07379, EC 3.1.1.4). Catalysed by phospholipase A1/A2: DSCA_33950, DSCA_57960.
- 4-Fluoromuconolactone <=> 2-Maleylacetate. 4-Fluoromuconolactone + H2O <=> 2-Maleylacetate + Hydrofluoric acid (R08121, EC 3.1.1.45). Catalysed by carboxymethylenebutenolidase: DSCA_15510.
- (S)-2-Aminobutanoate <=> 2-Oxobutanoate. (S)-2-Aminobutanoate + 2-Oxoglutarate <=> 2-Oxobutanoate + L-Glutamate (R10991, EC 2.6.1.42). Catalysed by branched-chain amino acid aminotransferase: DSCA_22010, ilvK.
- gamma-L-Glutamyl-L-2-aminobutyrate <=> Ophthalmate. ATP + gamma-L-Glutamyl-L-2-aminobutyrate + Glycine <=> ADP + Orthophosphate + Ophthalmate (R10994, EC 6.3.2.3). Catalysed by glutathione synthase: gshB.
- H. pylori KDO2-lipid IVA <=> Stearoyl-KDO2-lipid IVA. Octadecanoyl-[acyl-carrier protein] + H. pylori KDO2-lipid IVA <=> Stearoyl-KDO2-lipid IVA + Acyl-carrier protein (R12193, EC 2.3.1.-). Catalysed by Kdo2-lipid IVA lauroyltransferase/acyltransferase: DSCA_64830.
- Acyl-[acyl-carrier protein] + Malonyl-[acyl-carrier protein] <=> 3-Oxoacyl-[acyl-carrier protein] + CO2 + Acyl-carrier protein (R02768, EC 2.3.1.179). Catalysed by 3-oxoacyl-[acyl-carrier-protein] synthase II: fabF-2.
- 1,3,4,6-Tetrachloro-1,4-cyclohexadiene + H2O <=> 2,4,5-Trichloro-2,5-cyclohexadiene-1-ol + Hydrochloric acid (R05369, EC 3.8.1.5). Catalysed by haloalkane dehalogenase: dhmA1.
- 2,4,5-Trichloro-2,5-cyclohexadiene-1-ol + H2O <=> 2,5-Dichloro-2,5-cyclohexadiene-1,4-diol + Hydrochloric acid (R05370, EC 3.8.1.5). Catalysed by haloalkane dehalogenase: dhmA1.

## Other genes on the map
- DSCA_28660: cytochrome c oxidase, cbb3-type subunit I [K00404; EC 7.1.1.9]
- DSCA_28670: cytochrome c oxidase cbb3-type subunit II [K00405]
- desC (DSCA_59640): delta 9 acyl-lipid fatty acid desaturase [K00507; EC 1.14.19.1]
- DSCA_50310: V/A-type H+/Na+-transporting ATPase subunit G/H [K02107]
- atpB_1 (DSCA_39100): F-type H+-transporting ATPase subunit a [K02108]
- atpB_2 (DSCA_52780): F-type H+-transporting ATPase subunit a [K02108]
- atpB_3 (DSCA_65090): F-type H+-transporting ATPase subunit a [K02108]
- DSCA_39070: hypothetical protein [K02109]
- atpF (DSCA_60230): ATP synthase subunit b [K02109]
- DSCA_39080: hypothetical protein [K02110]
- DSCA_39090: hypothetical protein [K02110]
- DSCA_52810: alternate F1F0 ATPase, F1 subunit alpha [K02111; EC 7.1.2.2, 7.2.2.1]
- atpA (DSCA_60260): ATP synthase subunit alpha [K02111; EC 7.1.2.2, 7.2.2.1]
- DSCA_52740: ATP synthase subunit beta [K02112; EC 7.1.2.2, 7.2.2.1]
- atpD (DSCA_60280): ATP synthase subunit beta [K02112; EC 7.1.2.2, 7.2.2.1]
- atpH (DSCA_60250): F-type H+-transporting ATPase subunit delta [K02113]
- DSCA_52750: F-type H+-transporting ATPase subunit epsilon [K02114]
- atpC (DSCA_60290): F-type H+-transporting ATPase subunit epsilon [K02114]
- DSCA_52820: F-type H+-transporting ATPase subunit gamma [K02115]
- atpG (DSCA_60270): F-type H+-transporting ATPase subunit gamma [K02115]
- rfaF (DSCA_64850): lipopolysaccharide heptosyltransferase I [K02841; EC 2.4.99.23]
- DSCA_64840: ADP-heptose--LPS heptosyltransferase [K02843; EC 2.4.99.24]
- ftsI (DSCA_58180): penicillin-binding protein [K03587; EC 3.4.16.4]
- mtgA (DSCA_23890): monofunctional biosynthetic peptidoglycan transglycosylase [K03814; EC 2.4.99.28]
- DSCA_59400: penicillin-binding protein A [K05364]
- DSCA_41470: penicillin-binding protein [K05366; EC 2.4.99.28, 3.4.16.4]
- DSCA_62130: penicillin-binding protein [K05366; EC 2.4.99.28, 3.4.16.4]
- DSCA_31490: penicillin-binding protein 1C [K05367; EC 2.4.99.28]
- mrdA (DSCA_60200): penicillin-binding protein 2 [K05515; EC 3.4.16.4]
- DSCA_09000: hypothetical protein [K07258; EC 3.4.16.4]
- DSCA_04570: hypothetical protein [K16937; EC 1.8.5.2]
- DSCA_50060: isopenicillin-N N-acyltransferase like protein [K19200]
- DSCA_14130: MBL fold hydrolase [K20257; EC 3.1.2.32]
- DSCA_25720: hypothetical protein [K20257; EC 3.1.2.32]
- DSCA_54020: penicillin-binding protein [K21464; EC 2.4.99.28, 3.4.16.4]
- DSCA_60160: D-alanyl-D-alanine carboxypeptidase [K21469; EC 3.4.16.4]

The pathway described above: Metabolic pathways - Desulfosarcina alkanivorans
KEGG pathway dalk01100

## Modules complete in this genome
- Lysine biosynthesis, DAP aminotransferase pathway, aspartate => lysine (M00527)
- Valine/isoleucine biosynthesis, pyruvate => valine / 2-oxobutanoate => isoleucine (M00019)
- Serine biosynthesis, glycerate-3P => serine (M00020)
- Cysteine biosynthesis, serine => cysteine (M00021)
- Shikimate pathway, phosphoenolpyruvate + erythrose-4P => chorismate (M00022)
- Tryptophan biosynthesis, chorismate => tryptophan (M00023)
- GABA (gamma-Aminobutyrate) shunt (M00027)
- Histidine biosynthesis, PRPP => histidine (M00026)
- Ornithine biosynthesis, glutamate => ornithine (M00028)
- Adenine ribonucleotide biosynthesis, IMP => ADP,ATP (M00049)
- Guanine ribonucleotide biosynthesis, IMP => GDP,GTP (M00050)
- Pyrimidine ribonucleotide biosynthesis, UMP => UDP/UTP,CDP/CTP (M00052)
- beta-Oxidation, acyl-CoA synthesis (M00086)
- CMP-KDO biosynthesis, ribulose-5P => CMP-KDO (M00063)
- C1-unit interconversion, prokaryotes (M00140)
- Histidine degradation, histidine => N-formiminoglutamate => glutamate (M00045)
- NADH:quinone oxidoreductase, prokaryotes (M00144)
- Citrate cycle, first carbon oxidation, oxaloacetate => 2-oxoglutarate (M00010)
- Citrate cycle, second carbon oxidation, 2-oxoglutarate => oxaloacetate (M00011)
- Glyoxylate cycle (M00012)
- Glycolysis, core module involving three-carbon compounds (M00002)
- PRPP biosynthesis, ribose-5P => PRPP (M00005)
- NAD biosynthesis, aspartate => quinolinate => NAD (M00115)
- Reductive acetyl-CoA pathway (Wood-Ljungdahl pathway) (M00377)
- Pentose phosphate pathway, non-oxidative phase, fructose-6P => ribose-5P (M00007)
- Citrate cycle (TCA cycle, Krebs cycle) (M00009)
- Proline biosynthesis, glutamate => proline (M00015)
- Threonine biosynthesis, aspartate => homoserine => threonine (M00018)
- Coenzyme A biosynthesis, pantothenate => CoA (M00120)
- Benzoyl-CoA degradation, benzoyl-CoA => 3-hydroxypimeloyl-CoA (M00541)
- Glycine cleavage system (M00621)
- Isoleucine biosynthesis, threonine => 2-oxobutanoate => isoleucine (M00570)
- F-type ATPase, prokaryotes and chloroplasts (M00157)
- Leucine biosynthesis, 2-oxoisovalerate => 2-oxoisocaproate (M00432)
- Fatty acid biosynthesis, elongation (M00083)
- Dissimilatory sulfate reduction, sulfate => H2S (M00596)
- CAM (Crassulacean acid metabolism), dark (M00168)
- Pyruvate oxidation, pyruvate => acetyl-CoA (M00307)
- beta-Oxidation (M00087)
- Phosphatidylethanolamine (PE) biosynthesis, PA => PS => PE (M00093)
- Nitrogen fixation, nitrogen => ammonia (M00175)
- Arginine biosynthesis, ornithine => arginine (M00844)
- Heme biosynthesis, archaea, siroheme => heme (M00847)
- dTDP-L-Rha biosynthesis, Glc-1P => dTDP-L-Rha (M00793)
- Lipoic acid biosynthesis, plants and bacteria, octanoyl-ACP => dihydrolipoyl-E2/H (M00881)
- Proline degradation, proline => glutamate (M00970)
- Proline metabolism (M00972)
- UDP-GlcNAc biosynthesis, prokaryotes, Fru-6P => UDP-GlcNAc (M00909)
- Thiamine salvage pathway, HMP/HET => TMP (M00899)
- UDP-MurNAc biosynthesis, Fru-6P => UDP-MurNAc (M00995)
- GDP-L-Fuc biosynthesis, GDP-Man => GDP-L-Fuc (M01016)
- UDP-GalNAcA biosynthesis, UDP-GlcNAc => UDP-GalNAcA (M01036)
- PreQ1 biosynthesis, GTP => 7-Aminomethyl-7-deazaguanine (M00988)
- UDP-GlcA/GalA biosynthesis, UDP-Glc => UDP-GlcA => UDP-GalA (M00999)
- Sulfur reduction, sulfur => sulfide (M00986)

## Related pathways
- Glycolysis / Gluconeogenesis; Citrate cycle (TCA cycle); Pentose phosphate pathway; Pentose and glucuronate interconversions; Fructose and mannose metabolism; Galactose metabolism; Ascorbate and aldarate metabolism; Fatty acid biosynthesis; Fatty acid degradation; Ubiquinone and other terpenoid-quinone biosynthesis; Oxidative phosphorylation; Arginine biosynthesis; Purine metabolism; Pyrimidine metabolism; Alanine, aspartate and glutamate metabolism; Glycine, serine and threonine metabolism; Monobactam biosynthesis; Cysteine and methionine metabolism; Valine, leucine and isoleucine degradation; Valine, leucine and isoleucine biosynthesis; Lysine biosynthesis; Lysine degradation; Penicillin and cephalosporin biosynthesis; Arginine and proline metabolism; Carbapenem biosynthesis; Histidine metabolism; Tyrosine metabolism; Phenylalanine metabolism; Chlorocyclohexane and chlorobenzene degradation; Benzoate degradation; Fluorobenzoate degradation; Tryptophan metabolism; Phenylalanine, tyrosine and tryptophan biosynthesis; Novobiocin biosynthesis; Phenazine biosynthesis; beta-Alanine metabolism; Taurine and hypotaurine metabolism; Selenocompound metabolism; Cyanoamino acid metabolism; D-Amino acid metabolism; Glutathione metabolism; Starch and sucrose metabolism; Other glycan degradation; Amino sugar and nucleotide sugar metabolism; Streptomycin biosynthesis; Polyketide sugar unit biosynthesis; Acarbose and validamycin biosynthesis; Lipopolysaccharide biosynthesis; O-Antigen nucleotide sugar biosynthesis; O-Antigen repeat unit biosynthesis; Exopolysaccharide biosynthesis; Peptidoglycan biosynthesis; Teichoic acid biosynthesis; Glycerolipid metabolism; Inositol phosphate metabolism; Glycerophospholipid metabolism; Ether lipid metabolism; alpha-Linolenic acid metabolism; Sphingolipid metabolism; Pyruvate metabolism; Toluene degradation; Chloroalkane and chloroalkene degradation; Naphthalene degradation; Aminobenzoate degradation; Glyoxylate and dicarboxylate metabolism; Nitrotoluene degradation; Propanoate metabolism; Styrene degradation; Butanoate metabolism; C5-Branched dibasic acid metabolism; One carbon pool by folate; Methane metabolism; Carbon fixation by Calvin cycle; Other carbon fixation pathways; Thiamine metabolism; Riboflavin metabolism; Vitamin B6 metabolism; Nicotinate and nicotinamide metabolism; Pantothenate and CoA biosynthesis; Biotin metabolism; Lipoic acid metabolism; Folate biosynthesis; Porphyrin metabolism; Terpenoid backbone biosynthesis; Pinene, camphor and geraniol degradation; Nitrogen metabolism; Sulfur metabolism; Caprolactam degradation; Biosynthesis of various plant secondary metabolites; Biosynthesis of unsaturated fatty acids; Biosynthesis of vancomycin group antibiotics
